# Biosynthesis of secondary metabolites - Streptomyces sp. ID38640 (part 2 of 2)
KEGG pathway stid01110
Organism: Streptomyces sp. ID38640 (Prokaryotes > Bacteria > Actinomycetota > Streptomyces)
Derived from the reference map by orthology, which does not show that the pathway is active here.
Only part of this genome's gene assignments is listed here.

Further reactions:
  Ultra-long-chain mono-unsaturated trans-2-enoyl-[acyl-carrier protein] <=> Ultra-long-chain mono-unsaturated acyl-[acyl-carrier protein]. Ultra-long-chain mono-unsaturated acyl-[acyl-carrier protein] + NAD+ <=> Ultra-long-chain mono-unsaturated trans-2-enoyl-[acyl-carrier protein] + NADH + H+ (R13269, EC 1.3.1.118). Catalysed by meromycolic acid enoyl-[acyl-carrier protein] reductase: fabI (G7Z12_28800).
  Ultra-long-chain di-unsaturated trans-2-enoyl-[acyl-carrier protein] <=> Ultra-long-chain di-unsaturated acyl-[acyl-carrier protein]. Ultra-long-chain di-unsaturated acyl-[acyl-carrier protein] + NAD+ <=> Ultra-long-chain di-unsaturated trans-2-enoyl-[acyl-carrier protein] + NADH + H+ (R13273, EC 1.3.1.118). Catalysed by meromycolic acid enoyl-[acyl-carrier protein] reductase: fabI.
  cis-beta-D-Glucosyl-2-hydroxycinnamate <=> cis-2-Hydroxycinnamate. cis-beta-D-Glucosyl-2-hydroxycinnamate + H2O <=> cis-2-Hydroxycinnamate + D-Glucose (R04998, EC 3.2.1.21). Catalysed by beta-glucosidase: G7Z12_03455, G7Z12_25175.
  Acetaldehyde <=> Acetate. Acetaldehyde + NADP+ + H2O <=> Acetate + NADPH + H+ (R00711, EC 1.2.1.-). Catalysed by aldehyde dehydrogenase: G7Z12_03720.
  Malonyl-CoA <=> Dodecanoyl-[acyl-carrier protein]. Malonyl-CoA + Acetyl-CoA <=> Dodecanoyl-[acyl-carrier protein] (R11671). Catalysed by 3-oxoacyl-[acyl-carrier protein] reductase: G7Z12_33480.
  L-Aspartate <=> Oxaloacetate. L-Aspartate + 2-Oxoglutarate <=> Oxaloacetate + L-Glutamate (R00355, EC 2.6.1.1). Catalysed by aspartate aminotransferase: G7Z12_19215.
  Phosphoenolpyruvate + Glycerone <=> Pyruvate + Glycerone phosphate (R01012, EC 2.7.1.121). Catalysed by phosphoenolpyruvate---glycerone phosphotransferase subunit DhaK: dhaK (G7Z12_31845).
  Pyruvate <=> Phosphoenolpyruvate. ATP + Pyruvate <=> ADP + Phosphoenolpyruvate (R00200, EC 2.7.1.40). Catalysed by pyruvate kinase: pyk (G7Z12_11135), pyk (G7Z12_27970).
  Pyruvate <=> Acetyl-CoA. Pyruvate + CoA + NAD+ <=> Acetyl-CoA + CO2 + NADH + H+ (R00209, EC 1.2.1.104). Catalysed by pyruvate dehydrogenase E1 component: aceE (G7Z12_25940), aceE (G7Z12_27035); dihydrolipoyl dehydrogenase: lpdA; pyruvate dehydrogenase E2 component (dihydrolipoyllysine-residue acetyltransferase): sucB (G7Z12_27045).
  Pyruvate <=> Acetyl-CoA. 2 Reduced ferredoxin + Acetyl-CoA + CO2 + 2 H+ <=> 2 Oxidized ferredoxin + Pyruvate + CoA (R01196, EC 1.2.7.11). Catalysed by 2-oxoglutarate/2-oxoacid ferredoxin oxidoreductase subunit alpha: G7Z12_20595.
  Oxaloacetate <=> Phosphoenolpyruvate. GTP + Oxaloacetate <=> GDP + Phosphoenolpyruvate + CO2 (R00431, EC 4.1.1.32). Catalysed by phosphoenolpyruvate carboxykinase (GTP): G7Z12_13100.
  Oxaloacetate <=> Phosphoenolpyruvate. ITP + Oxaloacetate <=> IDP + Phosphoenolpyruvate + CO2 (R00726, EC 4.1.1.32). Catalysed by phosphoenolpyruvate carboxykinase (GTP): G7Z12_13100.
  Sinapyl alcohol <=> Syringyl lignin (R03919, EC 1.11.1.21). Catalysed by catalase-peroxidase: katG (G7Z12_00915), katG (G7Z12_35645).
  L-Tyrosine <=> 3-(4-Hydroxyphenyl)pyruvate. L-Tyrosine + 2-Oxoglutarate <=> 3-(4-Hydroxyphenyl)pyruvate + L-Glutamate (R00734, EC 2.6.1.1). Catalysed by aspartate aminotransferase: G7Z12_19215.
  Coniferyl alcohol <=> Guaiacyl lignin (R02596, EC 1.11.1.21). Catalysed by catalase-peroxidase: katG.
  4-Coumaryl alcohol <=> p-Hydroxyphenyl lignin (R04007, EC 1.11.1.21). Catalysed by catalase-peroxidase: katG.
  Dimethylallyl diphosphate <=> tRNA containing 6-isopentenyladenosine. Dimethylallyl diphosphate + tRNA adenine <=> Diphosphate + tRNA containing 6-isopentenyladenosine (R01122, EC 2.5.1.75). Catalysed by tRNA dimethylallyltransferase: miaA (G7Z12_09505).
  Dehypoxanthine futalosine <=> Cyclic dehypoxanthine futalosine. Dehypoxanthine futalosine + S-Adenosyl-L-methionine <=> Cyclic dehypoxanthine futalosine + 5'-Deoxyadenosine + L-Methionine (R08588, EC 1.21.98.1). Catalysed by cyclic dehypoxanthinyl futalosine synthase: mqnC (G7Z12_01705), mqnC (G7Z12_20435).
  Cyclic dehypoxanthine futalosine <=> 1,4-Dihydroxy-6-naphthoate. Cyclic dehypoxanthine futalosine <=> 1,4-Dihydroxy-6-naphthoate + Glycerone (R08589, EC 4.1.99.29). Catalysed by 5,8-dihydroxy-2-naphthoate synthase: G7Z12_14740.
  2,3-Dihydroxybenzoate <=> Enterochelin. 6 ATP + 3 2,3-Dihydroxybenzoate + 3 L-Serine <=> Enterochelin + 6 AMP + 6 Diphosphate (R07644, EC 6.3.2.14). Catalysed by enterobactin synthetase component D / holo-[acyl-carrier protein] synthase: G7Z12_08255.
  L-Valine <=> 3-Methyl-2-oxobutanoic acid. L-Valine + Pyruvate <=> 3-Methyl-2-oxobutanoic acid + L-Alanine (R01215, EC 2.6.1.66). Catalysed by alanine-synthesizing transaminase: G7Z12_04995.
  2-Oxoglutarate <=> Succinyl-CoA. 2 Reduced ferredoxin + Succinyl-CoA + CO2 + 2 H+ <=> 2 Oxidized ferredoxin + 2-Oxoglutarate + CoA (R01197, EC 1.2.7.11, 1.2.7.3). Catalysed by 2-oxoglutarate/2-oxoacid ferredoxin oxidoreductase subunit alpha: G7Z12_20595.
  2-Oxoglutarate <=> Succinyl-CoA. 2-Oxoglutarate + CoA + NAD+ <=> Succinyl-CoA + CO2 + NADH + H+ (R08549, EC 1.2.1.105). Catalysed by dihydrolipoyl dehydrogenase: lpdA.
  L-Glutamate <=> 2-Oxoglutarate. 2 L-Glutamate + NADP+ <=> L-Glutamine + 2-Oxoglutarate + NADPH + H+ (R00114, EC 1.4.1.13). Catalysed by glutamate synthase (NADPH) large chain: gltB (G7Z12_27850).
  N-Acetyl-L-glutamate <=> N-Acetyl-L-glutamate 5-phosphate. ATP + N-Acetyl-L-glutamate <=> ADP + N-Acetyl-L-glutamate 5-phosphate (R02649, EC 2.7.2.8). Catalysed by acetylglutamate kinase: argB (G7Z12_30300).
  Uroporphyrinogen I <=> Coproporphyrinogen I. Uroporphyrinogen I <=> Coproporphyrinogen I + 4 CO2 (R04972, EC 4.1.1.37). Catalysed by uroporphyrinogen decarboxylase: hemE.
  Coproporphyrinogen III <=> Coproporphyrin III. Coproporphyrinogen III + 3 Oxygen <=> Coproporphyrin III + 3 Hydrogen peroxide (R04178, EC 1.3.3.15). Catalysed by protoporphyrinogen/coproporphyrinogen III oxidase: hemG.
  3-Phospho-D-glycerate <=> 3-Phosphonooxypyruvate. 3-Phospho-D-glycerate + NAD+ <=> 3-Phosphonooxypyruvate + NADH + H+ (R01513, EC 1.1.1.95). Catalysed by D-3-phosphoglycerate dehydrogenase / 2-oxoglutarate reductase: G7Z12_10635.
  L-Serine <=> O-Phospho-L-serine. O-Phospho-L-serine + H2O <=> L-Serine + Orthophosphate (R00582, EC 3.1.3.3). Catalysed by phosphoserine phosphatase: serB (G7Z12_28825).
  O-Phospho-L-serine <=> 3-Phosphonooxypyruvate. O-Phospho-L-serine + 2-Oxoglutarate <=> 3-Phosphonooxypyruvate + L-Glutamate (R04173, EC 2.6.1.52). Catalysed by phosphoserine aminotransferase: serC (G7Z12_14625).
  L-Serine <=> L-Cysteine. L-Serine + Hydrogen sulfide <=> L-Cysteine + H2O (R00891, EC 4.2.1.22). Catalysed by cystathionine beta-synthase: G7Z12_33000.
  L-Serine <=> L-Cystathionine. L-Serine + L-Homocysteine <=> L-Cystathionine + H2O (R01290, EC 4.2.1.22). Catalysed by cystathionine beta-synthase: G7Z12_33000.
  L-Cystathionine <=> L-Homocysteine. L-Cystathionine + H2O <=> L-Homocysteine + Ammonia + Pyruvate (R01286, EC 4.4.1.13). Catalysed by cysteine-S-conjugate beta-lyase: metC (G7Z12_36740).
  L-Homocysteine <=> L-Methionine. 5-Methyltetrahydrofolate + L-Homocysteine <=> Tetrahydrofolate + L-Methionine (R00946, EC 2.1.1.13). Catalysed by 5-methyltetrahydrofolate--homocysteine methyltransferase: metH (G7Z12_29800).
  2-(2'-Methylthio)ethylmalic acid <=> 3-(2'-Methylthio)ethylmalic acid (R08620, EC 4.2.1.170). Catalysed by 3-isopropylmalate/(R)-2-methylmalate dehydratase large subunit: leuC.
  L-Homocysteine <=> L-Methionine. 5-Methyltetrahydropteroyltri-L-glutamate + L-Homocysteine <=> Tetrahydropteroyltri-L-glutamate + L-Methionine (R04405, EC 2.1.1.14). Catalysed by 5-methyltetrahydropteroyltriglutamate--homocysteine methyltransferase: metE (G7Z12_07715).
  L-Homocysteine <=> L-Methionine. S-Methyl-L-methionine + L-Homocysteine <=> 2 L-Methionine (R11063, EC 2.1.1.10). Catalysed by homocysteine S-methyltransferase: mmuM (G7Z12_04750).
  D-Glycerate <=> 2-Phospho-D-glycerate. D-Glycerate + ATP <=> 2-Phospho-D-glycerate + ADP (R08572, EC 2.7.1.165). Catalysed by glycerate 2-kinase: G7Z12_06505.
  2-Phospho-D-glycerate <=> Phosphoenolpyruvate. 2-Phospho-D-glycerate <=> Phosphoenolpyruvate + H2O (R00658, EC 4.2.1.11). Catalysed by enolase 1/2/3: eno (G7Z12_22555), eno (G7Z12_37075).
  Ammonia <=> L-Glutamine. L-Glutamine + H2O <=> L-Glutamate + Ammonia (R00256, EC 3.5.1.2, 6.3.5.5). Catalysed by carbamoyl-phosphate synthase large subunit: carB; carbamoyl-phosphate synthase small subunit: carA; phosphoribosylformylglycinamidine synthase subunit PurQ / glutaminase: purQ (G7Z12_19780).
  ATP + Glycerol <=> ADP + sn-Glycerol 3-phosphate (R00847, EC 2.7.1.30). Catalysed by glycerol kinase: glpK (G7Z12_12685), glpK (G7Z12_29785), glpK (G7Z12_32430), glpK (G7Z12_33395).
  Phosphatidylcholine <=> 1,2-Diacyl-sn-glycerol. Phosphatidylcholine + H2O <=> 1,2-Diacyl-sn-glycerol + Choline phosphate (R01312, EC 3.1.4.3). Catalysed by phospholipase C: G7Z12_10705.
  Phosphatidylethanolamine <=> 1,2-Diacyl-sn-glycerol. Phosphatidylethanolamine + H2O <=> 1,2-Diacyl-sn-glycerol + Ethanolamine phosphate (R02052, EC 3.1.4.3). Catalysed by phospholipase C: G7Z12_10705.
  ADP <=> ATP. ATP + NDP <=> ADP + Nucleoside triphosphate (R00331, EC 2.7.4.6). Catalysed by nucleoside-diphosphate kinase: ndk (G7Z12_24790).
  L-Ornithine <=> L-Glutamate 5-semialdehyde. L-Ornithine + 2-Oxoglutarate <=> L-Glutamate 5-semialdehyde + L-Glutamate (R00667, EC 2.6.1.13). Catalysed by ornithine--oxo-acid transaminase: G7Z12_05620, rocD (G7Z12_13830).
  D-Ribulose 5-phosphate <=> D-Xylulose 5-phosphate (R01529, EC 5.1.3.1). Catalysed by ribulose-phosphate 3-epimerase: rpe (G7Z12_31000).
  D-Fructose 6-phosphate <=> D-Fructose 1,6-bisphosphate. ATP + D-Fructose 6-phosphate <=> ADP + D-Fructose 1,6-bisphosphate (R00756, EC 2.7.1.11). Catalysed by ATP-dependent phosphofructokinase / diphosphate-dependent phosphofructokinase: G7Z12_11120, G7Z12_27335.
  D-Glyceraldehyde 3-phosphate + D-Fructose 6-phosphate <=> D-Erythrose 4-phosphate + D-Xylulose 5-phosphate. D-Fructose 6-phosphate + D-Glyceraldehyde 3-phosphate <=> D-Erythrose 4-phosphate + D-Xylulose 5-phosphate (R01067, EC 2.2.1.1). Catalysed by transketolase: G7Z12_05470.
  D-Glyceraldehyde 3-phosphate + Sedoheptulose 7-phosphate <=> D-Xylulose 5-phosphate + D-Ribose 5-phosphate. Sedoheptulose 7-phosphate + D-Glyceraldehyde 3-phosphate <=> D-Ribose 5-phosphate + D-Xylulose 5-phosphate (R01641, EC 2.2.1.1). Catalysed by transketolase: G7Z12_05470.
  D-Glyceraldehyde 3-phosphate + Sedoheptulose 7-phosphate <=> D-Erythrose 4-phosphate + D-Fructose 6-phosphate. Sedoheptulose 7-phosphate + D-Glyceraldehyde 3-phosphate <=> D-Erythrose 4-phosphate + D-Fructose 6-phosphate (R08575, EC 2.2.1.2). Catalysed by transaldolase: tal (G7Z12_28305).
  D-Fructose 6-phosphate <=> D-Fructose 1,6-bisphosphate. D-Fructose 1,6-bisphosphate + H2O <=> D-Fructose 6-phosphate + Orthophosphate (R00762, EC 3.1.3.11). Catalysed by fructose-1,6-bisphosphatase II: glpX (G7Z12_12730).
  D-Fructose 6-phosphate <=> D-Fructose 1,6-bisphosphate. Diphosphate + D-Fructose 6-phosphate <=> Orthophosphate + D-Fructose 1,6-bisphosphate (R00764, EC 2.7.1.90). Catalysed by ATP-dependent phosphofructokinase / diphosphate-dependent phosphofructokinase: G7Z12_11120, G7Z12_27335.
  2-Oxoadipate <=> Glutaryl-CoA. 2-Oxoadipate + CoA + NAD+ <=> Glutaryl-CoA + CO2 + NADH + H+ (R01933, EC 1.2.1.-). Catalysed by dihydrolipoyl dehydrogenase: lpdA.
  L-Arginine <=> L-Citrulline. L-Arginine + H2O <=> L-Citrulline + Ammonia (R00552, EC 3.5.3.6). Catalysed by arginine deiminase: G7Z12_08725.
  L-Arginine <=> Agmatine. L-Arginine <=> Agmatine + CO2 (R00566, EC 4.1.1.19). Catalysed by arginine decarboxylase: G7Z12_00905; arginine decarboxylase: G7Z12_37015.
  alpha-D-Glucose 6-phosphate <=> beta-D-Glucose 6-phosphate (R02739, EC 5.3.1.9). Catalysed by glucose-6-phosphate isomerase: pgi (G7Z12_28285).
  D-Glucono-1,5-lactone 6-phosphate <=> 6-Phospho-D-gluconate. D-Glucono-1,5-lactone 6-phosphate + H2O <=> 6-Phospho-D-gluconate (R02035, EC 3.1.1.31). Catalysed by 6-phosphogluconolactonase: pgl (G7Z12_28290).
  6-Phospho-D-gluconate <=> D-Ribulose 5-phosphate. 6-Phospho-D-gluconate + NADP+ <=> D-Ribulose 5-phosphate + CO2 + NADPH + H+ (R01528, EC 1.1.1.44). Catalysed by 6-phosphogluconate dehydrogenase: gnd (G7Z12_18330).
  6-Phospho-D-gluconate <=> D-Ribulose 5-phosphate. 6-Phospho-D-gluconate + NAD+ <=> D-Ribulose 5-phosphate + CO2 + NADH + H+ (R10221, EC 1.1.1.343). Catalysed by 6-phosphogluconate dehydrogenase: gnd.
  alpha-D-Glucose 6-phosphate <=> beta-D-Fructose 6-phosphate (R02740, EC 5.3.1.9). Catalysed by glucose-6-phosphate isomerase: pgi.
  alpha-D-Glucose 6-phosphate <=> D-Fructose 6-phosphate (R13199, EC 5.3.1.9). Catalysed by glucose-6-phosphate isomerase: pgi.
  D-Glucose 6-phosphate <=> D-Fructose 6-phosphate (R00771, EC 5.3.1.9). Catalysed by glucose-6-phosphate isomerase: pgi.
  D-Glucose 6-phosphate <=> 1D-myo-Inositol 3-phosphate (R07324, EC 5.5.1.4). Catalysed by myo-inositol-1-phosphate synthase: G7Z12_18220.
  Starch <=> D-Glucose 1-phosphate. Starch + Orthophosphate <=> Amylose + D-Glucose 1-phosphate (R02111, EC 2.4.1.1). Catalysed by 4-alpha-glucanotransferase: malQ (G7Z12_24595).
  Starch <=> Maltose + Dextrin. Starch <=> Dextrin + Maltose (R02112, EC 3.2.1.1). Catalysed by alpha-amylase: G7Z12_04630; maltose alpha-D-glucosyltransferase / alpha-amylase: treS (G7Z12_11060).
  Maltodextrin <=> Maltose. Maltodextrin + H2O <=> Maltose (R11262, EC 3.2.1.1). Catalysed by alpha-amylase: G7Z12_04630; maltose alpha-D-glucosyltransferase / alpha-amylase: treS.
  O-Succinyl-L-homoserine <=> Succinate + L-Cystathionine. O-Succinyl-L-homoserine + L-Cysteine <=> L-Cystathionine + Succinate (R03260, EC 2.5.1.48). Catalysed by cystathionine gamma-synthase: G7Z12_13185.
  Succinate <=> Succinyl-CoA. ATP + Succinate + CoA <=> ADP + Orthophosphate + Succinyl-CoA (R00405, EC 6.2.1.5). Catalysed by succinyl-CoA synthetase alpha subunit: sucD (G7Z12_14085); succinyl-CoA synthetase beta subunit: sucC (G7Z12_14090).
  Succinate <=> Fumarate. Quinone + Succinate <=> Hydroquinone + Fumarate (R02164, EC 1.3.5.1). Catalysed by succinate dehydrogenase iron-sulfur subunit: G7Z12_13760.
  Penicillin <=> 6-Aminopenicillanate. Penicillin + H2O <=> Carboxylate + 6-Aminopenicillanate (R02170, EC 3.5.1.11). Catalysed by penicillin G amidase: G7Z12_00960.
  Aminofructose 6-phosphate <=> Iminoerythrose 4-phosphate. Aminofructose 6-phosphate + D-Ribose 5-phosphate <=> Iminoerythrose 4-phosphate + Sedoheptulose 7-phosphate (R06590, EC 2.2.1.1). Catalysed by transketolase: G7Z12_05470.
  IMP <=> 1-(5'-Phosphoribosyl)-5-formamido-4-imidazolecarboxamide. IMP + H2O <=> 1-(5'-Phosphoribosyl)-5-formamido-4-imidazolecarboxamide (R01127, EC 3.5.4.10). Catalysed by phosphoribosylaminoimidazolecarboxamide formyltransferase / IMP cyclohydrolase: purH (G7Z12_14060).
  Xanthosine 5'-phosphate <=> Xanthine. Xanthosine 5'-phosphate + Diphosphate <=> Xanthine + 5-Phospho-alpha-D-ribose 1-diphosphate (R02142, EC 2.4.2.8). Catalysed by hypoxanthine phosphoribosyltransferase: hpt (G7Z12_15940).
  Sulfate <=> Adenylyl sulfate. ATP + Sulfate <=> Diphosphate + Adenylyl sulfate (R00529, EC 2.7.7.4). Catalysed by sulfate adenylyltransferase subunit 2: cysD (G7Z12_07910).
  Butanoyl-CoA <=> Crotonoyl-CoA. Butanoyl-CoA + NAD+ <=> Crotonoyl-CoA + NADH + H+ (R01171, EC 1.3.1.44). Catalysed by enoyl-[acyl-carrier protein] reductase / trans-2-enoyl-CoA reductase (NAD+): fabV (G7Z12_36025).
  Butanoyl-CoA <=> Crotonoyl-CoA. Butanoyl-CoA + FAD <=> FADH2 + Crotonoyl-CoA (R01175, EC 1.3.8.7). Catalysed by acyl-CoA dehydrogenase: G7Z12_03920, G7Z12_08660, G7Z12_34880.
  Apo-[acyl-carrier protein] <=> Acyl-carrier protein. CoA + Apo-[acyl-carrier protein] <=> Adenosine 3',5'-bisphosphate + Acyl-carrier protein (R01625, EC 2.7.8.7). Catalysed by enterobactin synthetase component D / holo-[acyl-carrier protein] synthase: G7Z12_08255.
  Prunasin <=> Mandelonitrile. Prunasin + H2O <=> Mandelonitrile + D-Glucose (R02558, EC 3.2.1.21). Catalysed by beta-glucosidase: G7Z12_03455, G7Z12_25175.
  Prunasin <=> Amygdalin. Prunasin + D-Glucose <=> Amygdalin + H2O (R02985, EC 3.2.1.21). Catalysed by beta-glucosidase: G7Z12_03455, G7Z12_25175.
  (S)-2-Methylbutanoyl-CoA <=> 2-Methylbut-2-enoyl-CoA. (S)-2-Methylbutanoyl-CoA + Acceptor <=> 2-Methylbut-2-enoyl-CoA + Reduced acceptor (R03172, EC 1.3.8.7). Catalysed by acyl-CoA dehydrogenase: G7Z12_03920, G7Z12_08660, G7Z12_34880.
  5-Phosphoribosylamine <=> 5'-Phosphoribosylglycinamide. ATP + 5-Phosphoribosylamine + Glycine <=> ADP + Orthophosphate + 5'-Phosphoribosylglycinamide (R04144, EC 6.3.4.13). Catalysed by phosphoribosylamine---glycine ligase: purD (G7Z12_19705).
  5'-Phosphoribosyl-N-formylglycinamide <=> 2-(Formamido)-N1-(5'-phosphoribosyl)acetamidine. ATP + 5'-Phosphoribosyl-N-formylglycinamide + L-Glutamine + H2O <=> ADP + Orthophosphate + 2-(Formamido)-N1-(5'-phosphoribosyl)acetamidine + L-Glutamate (R04463, EC 6.3.5.3). Catalysed by phosphoribosylformylglycinamidine synthase subunit PurS: purS (G7Z12_19775); phosphoribosylformylglycinamidine synthase subunit PurQ / glutaminase: purQ; phosphoribosylformylglycinamidine synthase subunit PurL: purL (G7Z12_19785).
  1-(5-Phospho-D-ribosyl)-5-amino-4-imidazolecarboxylate <=> 1-(5'-Phosphoribosyl)-5-amino-4-(N-succinocarboxamide)-imidazole. ATP + 1-(5-Phospho-D-ribosyl)-5-amino-4-imidazolecarboxylate + L-Aspartate <=> ADP + Orthophosphate + 1-(5'-Phosphoribosyl)-5-amino-4-(N-succinocarboxamide)-imidazole (R04591, EC 6.3.2.6). Catalysed by phosphoribosylaminoimidazole-succinocarboxamide synthase: G7Z12_19730.
  1-(5'-Phosphoribosyl)-5-amino-4-imidazolecarboxamide <=> 1-(5'-Phosphoribosyl)-5-formamido-4-imidazolecarboxamide. 10-Formyltetrahydrofolate + 1-(5'-Phosphoribosyl)-5-amino-4-imidazolecarboxamide <=> Tetrahydrofolate + 1-(5'-Phosphoribosyl)-5-formamido-4-imidazolecarboxamide (R04560, EC 2.1.2.3). Catalysed by phosphoribosylaminoimidazolecarboxamide formyltransferase / IMP cyclohydrolase: purH.
  Diplopterol <=> Squalene. Squalene + H2O <=> Diplopterol (R07323, EC 4.2.1.129). Catalysed by squalene-hopene/tetraprenyl-beta-curcumene cyclase: shc (G7Z12_05640).
  Butanoyl-CoA <=> Crotonoyl-CoA. Butanoyl-CoA + NADP+ <=> Crotonoyl-CoA + NADPH + H+ (R09738, EC 1.3.1.86). Catalysed by crotonyl-CoA reductase: ccrA (G7Z12_06470).
  Links Very-long-chain acyl-[acyl-carrier protein] and Very-long-chain trans-2-enoyl-[acyl-carrier protein]. Very-long-chain acyl-[acyl-carrier protein] + NAD+ <=> Very-long-chain trans-2-enoyl-[acyl-carrier protein] + NADH + H+ (R13265, EC 1.3.1.118). Catalysed by meromycolic acid enoyl-[acyl-carrier protein] reductase: fabI.
  UDP-glucose <=> D-Glucose 1-phosphate. UTP + D-Glucose 1-phosphate <=> Diphosphate + UDP-glucose (R00289, EC 2.7.7.9). Catalysed by UTP--glucose-1-phosphate uridylyltransferase: galU (G7Z12_21990).
  Sucrose <=> D-Fructose. Sucrose + H2O <=> D-Fructose + D-Glucose (R00801, EC 3.2.1.20). Catalysed by alpha-glucosidase: G7Z12_07940.
  alpha,alpha'-Trehalose 6-phosphate <=> alpha,alpha-Trehalose. alpha,alpha'-Trehalose 6-phosphate + H2O <=> alpha,alpha-Trehalose + Orthophosphate (R02778, EC 3.1.3.12). Catalysed by trehalose 6-phosphate phosphatase: otsB (G7Z12_14900).
  (S)-3-Methyl-2-oxopentanoic acid + Enzyme N6-(lipoyl)lysine <=> [Dihydrolipoyllysine-residue (2-methylpropanoyl)transferase] S-(2-methylbutanoyl)dihydrolipoyllysine + CO2 (R04225, EC 1.2.4.4). Catalysed by 2-oxoisovalerate dehydrogenase E1 component subunit alpha: pdhA (G7Z12_18590), pdhA (G7Z12_18655).
  Enzyme N6-(dihydrolipoyl)lysine + NAD+ <=> Enzyme N6-(lipoyl)lysine + NADH + H+ (R07618, EC 1.8.1.4). Catalysed by dihydrolipoyl dehydrogenase: lpdA.
  Long-chain acyl-[acyl-carrier protein] + NAD+ <=> Long-chain trans-2-enoyl-[acyl-carrier protein] + NADH + H+ (R13261, EC 1.3.1.118). Catalysed by meromycolic acid enoyl-[acyl-carrier protein] reductase: fabI.

Other genes on the map:
  egtC (G7Z12_05010): gamma-glutamyl hercynylcysteine S-oxide hydrolase [K07008; EC 3.5.1.118]

Modules complete in this genome:
  Valine/isoleucine biosynthesis, pyruvate => valine / 2-oxobutanoate => isoleucine (M00019)
  C10-C20 isoprenoid biosynthesis, bacteria (M00364)
  C10-C20 isoprenoid biosynthesis, archaea (M00365)
  Histidine biosynthesis, PRPP => histidine (M00026)
  Glyoxylate cycle (M00012)
  C5 isoprenoid biosynthesis, non-mevalonate pathway (M00096)
  Leucine biosynthesis, 2-oxoisovalerate => 2-oxoisocaproate (M00432)
  Ornithine-ammonia cycle (M00978)
